One subsystem of Lactobacillus amylophilus DSM 20533 = JCM 1125 (Tjmoutinho/Lactobacillus), a genome-scale metabolic model of Amylolactobacillus amylophilus DSM 20533 = JCM 1125: 3 reactions and 3 genes.
The model file names no subsystems; reactions are grouped by the subsystem or pathway that their identifiers have in BiGG, VMH, KEGG or MetaCyc, so a group may be only a fragment of its pathway.

1. L-cysteinylglycine dipeptidase, EC 3.4.11.1, 3.4.11.2, 3.4.11.23
   H2O + Cys-Gly ⇌ Glycine + L-Cysteine  (cytosol)
   Genes: 1423721_._7_._peg_._1271 or 1423721_._7_._peg_._163

2. glutathione gamma-glutamylaminopeptidase, EC 2.3.2.2, 3.4.19.13
   L-Glutamate + Cys-Gly → H2O + GSH  (cytosol)

3. Thiosulfate:thiol sulfurtransferase, EC 2.8.1.3
   2 GSH + H2S2O3 ⇌ H+ + Sulfite + Oxidized glutathione + H2S  (cytosol)
   Genes: 1423721_._7_._peg_._1519

Genes: 1423721_._7_._peg_._1271, 1423721_._7_._peg_._163, 1423721_._7_._peg_._1519

Subsystem: Glutathione metabolism